Purine catabolism in Haemophilus sputorum CCUG 13788
Subsystem of AGORA2 Haemophilus sputorum CCUG 13788, a genome-scale metabolic model of Haemophilus sputorum CCUG 13788, version 2.01. It holds 8 reactions and 7 genes.
Reactions are grouped by the subsystem they have in other AGORA2 strains.

1. 5aizc decarboxylase (5AIZCDC), EC 4.1.1.21
   5-amino-1-(5-phospho-D-ribosyl)imidazole-4-carboxylate + H+ -> 5-amino-1-(5-phospho-D-ribosyl)imidazole + CO2  (cytoplasm)
   Genes: (g.23371.CDS.465 and g.23371.CDS.682) or g.23371.CDS.465 or g.23371.CDS.682

2. 5-Nucleotidase (IMP) (NTD11), EC 3.1.3.5, 3.1.3.99
   H2O + IMP -> Inosine + phosphate  (cytoplasm)
   Genes: g.23371.CDS.1644 or g.23371.CDS.767

3. Purine-Nucleoside Phosphorylase (Inosine) (PUNP5), EC 2.4.2.1, 2.4.2.15
   Inosine + phosphate <-> Hypoxanthine + alpha-D-Ribose 1-phosphate  (cytoplasm)
   Genes: g.23371.CDS.1251

4. Purine-Nucleoside Phosphorylase (Deoxyinosine) (PUNP6), EC 2.4.2.1, 2.4.2.4
   Deoxyinosine + phosphate <-> 2-Deoxy-D-ribose 1-phosphate + Hypoxanthine  (cytoplasm)
   Genes: g.23371.CDS.1251

5. Purine-Nucleoside Phosphorylase (Deoxyadenosine) (PUNP2), EC 2.4.2.1
   2-deoxyadenosine + phosphate <-> 2-Deoxy-D-ribose 1-phosphate + Adenine  (cytoplasm)
   Genes: g.23371.CDS.1251

6. Purine-Nucleoside Phosphorylase (Deoxyguanosine) (PUNP4), EC 2.4.2.1, 2.4.2.4
   Deoxyguanosine + phosphate <-> 2-Deoxy-D-ribose 1-phosphate + Guanine  (cytoplasm)
   Genes: g.23371.CDS.1251

7. Purine-Nucleoside Phosphorylase (Guanosine) (PUNP3), EC 2.4.2.1, 2.4.2.15
   Guanosine + phosphate <-> Guanine + alpha-D-Ribose 1-phosphate  (cytoplasm)
   Genes: g.23371.CDS.1251

8. Xanthine phosphoribosyltransferase, reversible (XPPTr), EC 2.4.2.22, 2.4.2.8
   Diphosphate + Xanthosine 5-phosphate <-> 5-Phospho-alpha-D-ribose 1-diphosphate + Xanthine  (cytoplasm)
   Genes: g.23371.CDS.1808 or g.23371.CDS.1906